AGORA2 Escherichia coli KTE31: Galactose metabolism
Organism: Escherichia coli KTE31
7 reactions and 9 genes.

1. UTP-Glucose-1-Phosphate Uridylyltransferase, EC 2.7.7.9
   D-Glucose 1-phosphate + H+ + UTP <-> Diphosphate + UDPglucose  (cytosol)
   Genes: WES_RS08160 or WES_RS09275

2. UDPglucose 4-Epimerase, EC 5.1.3.2
   UDPglucose <-> UDP-D-galactose(2-)  (cytosol)
   Genes: WES_RS14225

3. Galactose-1-Phosphate Uridylyltransferase, EC 2.7.7.10, 2.7.7.64
   D-galactopyranose 1-phosphate + H+ + UTP <-> Diphosphate + UDP-D-galactose(2-)  (cytosol)
   Genes: WES_RS14230

4. Galactitol-1-phosphate dehydrogenase, EC 1.1.1.251
   Galactitol 1-phosphate + NAD+ <-> H+ + NADH + D-Tagatose 6-phosphate  (cytosol)
   Genes: WES_RS07785

5. b-galactosidase, EC 3.2.1.23
   H2O + Lactose -> D-Galactose + D-glucose  (cytosol)
   Genes: WES_RS13820 or WES_RS15980

6. Galactokinase, EC 2.7.1.6
   ATP + D-Galactose -> ADP + D-galactopyranose 1-phosphate + H+  (cytosol)
   Genes: WES_RS14235

7. Tagatose-bisphosphate aldolase, EC 4.1.2.40
   D-Tagatose 1,6-biphosphate <-> Dihydroxyacetone phosphate + Glyceraldehyde 3-phosphate  (cytosol)
   Genes: WES_RS02855

Genes: WES_RS14235, WES_RS14230, WES_RS08160, WES_RS09275, WES_RS07785, WES_RS13820, WES_RS15980, WES_RS02855, WES_RS14225